One subsystem of Streptomyces venezuelae (jmcamza/biotech-strains-gems), a genome-scale metabolic model of Streptomyces venezuelae: 96 reactions and 2 genes.
The model file names no subsystems; reactions are grouped by the subsystem or pathway that their identifiers have in BiGG, VMH, KEGG or MetaCyc, so a group may be only a fragment of its pathway.

reaction | equation | compartment | EC | gene rule | PMID
23cAMP transport via diffusion (extracellular to periplasm) | 2',3'-Cyclic AMP [extracellular space] <=> 2',3'-Cyclic AMP [periplasm] | several | - | - | -
23cCMP transport via diffusion (extracellular to periplasm) | 2',3'-Cyclic CMP [extracellular space] <=> 2',3'-Cyclic CMP [periplasm] | several | - | - | -
23cGMP transport via diffusion (extracellular to periplasm) | 2',3'-Cyclic GMP [extracellular space] <=> 2',3'-Cyclic GMP [periplasm] | several | - | - | -
23cUMP transport via diffusion (extracellular to periplasm) | 2',3'-Cyclic UMP [extracellular space] <=> 2',3'-Cyclic UMP [periplasm] | several | - | - | -
3 hydroxyphenylacetic acid transport via diffusion extracellular to periplasm | 3 Hydroxyphenylacetic acid [extracellular space] <=> 3 Hydroxyphenylacetic acid [periplasm] | several | - | WP_055643290.1 | -
Acetate transport via diffusion (extracellular to periplasm) | Acetate [extracellular space] <=> Acetate [periplasm] | several | - | WP_055641561.1 | -
Adenine transport via diffusion (extracellular to periplasm) | Adenine [extracellular space] <=> Adenine [periplasm] | several | - | - | -
Alpha-ketoglutarate transport via diffusion (extracellular to periplasm) | 2-Oxoglutarate [extracellular space] <=> 2-Oxoglutarate [periplasm] | several | - | - | -
L-alanine transport via diffusion (extracellular to periplasm) | L-Alanine [extracellular space] <=> L-Alanine [periplasm] | several | - | - | -
AMP transport via diffusion (extracellular to periplasm) | AMP [extracellular space] <=> AMP [periplasm] | several | - | - | -
GlcNAc-anhMurNAc transport via diffusion (extracellular to periplasm) | N-Acetyl-D-glucosamine(anhydrous)N-Acetylmuramic acid [extracellular space] <=> N-Acetyl-D-glucosamine(anhydrous)N-Acetylmuramic acid [periplasm] | several | - | - | -
L-arabinose transport via diffusion (extracellular to periplasm) | L-Arabinose [extracellular space] <=> L-Arabinose [periplasm] | several | - | - | -
L-arginine transport via diffusion (extracellular to periplasm) | L-Arginine [extracellular space] <=> L-Arginine [periplasm] | several | - | - | -
L-ascorbate transport via diffusion (extracellular to periplasm) | L-Ascorbate [extracellular space] <=> L-Ascorbate [periplasm] | several | - | - | -
Arsenite transport via diffusion (extracellular to periplasm) | Arsenite [extracellular space] <=> Arsenite [periplasm] | several | - | - | -
Beta-alanine transport via diffusion (extracellular to periplasm) | Beta-Alanine [extracellular space] <=> Beta-Alanine [periplasm] | several | - | - | -
Butanesulfonate transport via diffusion (extracellular to periplasm) | Butanesulfonate [extracellular space] <=> Butanesulfonate [periplasm] | several | - | WP_055641561.1 | -
Butyrate transport via diffusion (extracellular to periplasm) | Butyrate (n-C4:0) [extracellular space] <=> Butyrate (n-C4:0) [periplasm] | several | - | WP_055641561.1 | -
Calcium (Ca+2) transport via diffusion (extracellular to periplasm) | Calcium [extracellular space] <=> Calcium [periplasm] | several | 3.6.3.8 | WP_055641561.1 | -
Cadmium (Cd+2) transport via diffusion (extracellular to periplasm) | Cadmium [extracellular space] <=> Cadmium [periplasm] | several | - | WP_055641561.1 | -
Choline transport via diffusion (extracellular to periplasm) | Choline [extracellular space] <=> Choline [periplasm] | several | - | - | -
Citrate transport via diffusion (extracellular to periplasm) | Citrate [extracellular space] <=> Citrate [periplasm] | several | - | - | -
Cellobiose transport transport via diffusion extracellular to periplasm | Cellobiose [extracellular space] <=> Cellobiose [periplasm] | several | - | WP_055643290.1 | -
Cellobiose transport via permease | Cellobiose [periplasm] => Cellobiose [cytosol] | several | - | - | -
Chloride (Cl-1) transport via diffusion (extracellular to periplasm) | Chloride [extracellular space] <=> Chloride [periplasm] | several | - | WP_055641561.1 | -
CMP transport via diffusion (extracellular to periplasm) | CMP [extracellular space] <=> CMP [periplasm] | several | - | - | -
CO2 transport via diffusion (extracellular to periplasm) | CO2 [extracellular space] <=> CO2 [periplasm] | several | - | WP_055641561.1 | -
Cobalt (Co+2) transport via diffusion (extracellular to periplasm) | Co2+ [extracellular space] <=> Co2+ [periplasm] | several | - | WP_055641561.1 | -
Copper (Cu+2) transport via diffusion (extracellular to periplasm) | Cu2+ [extracellular space] <=> Cu2+ [periplasm] | several | - | WP_055641561.1 | -
Cyanate transport via diffusion (extracellular to periplasm) | Cyanate [extracellular space] <=> Cyanate [periplasm] | several | - | - | -
Cytidine transport via diffusion (extracellular to periplasm) | Cytidine [extracellular space] <=> Cytidine [periplasm] | several | - | - | -
DAMP transport via diffusion (extracellular to periplasm) | DAMP [extracellular space] <=> DAMP [periplasm] | several | - | - | -
D-arabinose transport via diffusion (extracellular to periplasm) | D Arabinose [extracellular space] <=> D Arabinose [periplasm] | several | - | WP_055643290.1 | -
Decanoate transport via diffusion (extracellular to periplasm) | Decanoate (n-C10:0) [extracellular space] <=> Decanoate (n-C10:0) [periplasm] | several | - | - | -
DCMP transport via diffusion (extracellular to periplasm) | DCMP [extracellular space] <=> DCMP [periplasm] | several | - | - | -
DGMP transport via diffusion (extracellular to periplasm) | DGMP [extracellular space] <=> DGMP [periplasm] | several | - | - | -
Deoxyguanosine transport via diffusion (extracellular to periplasm) | Deoxyguanosine [extracellular space] <=> Deoxyguanosine [periplasm] | several | - | - | -
D-serine transport via diffusion (extracellular to periplasm) | D-Serine [extracellular space] <=> D-Serine [periplasm] | several | - | - | -
DTMP transport via diffusion (extracellular to periplasm) | DTMP [extracellular space] <=> DTMP [periplasm] | several | - | - | -
Ethanesulfonate transport via diffusion (extracellular to periplasm) | Ethanesulfonate [extracellular space] <=> Ethanesulfonate [periplasm] | several | - | WP_055641561.1 | -
Ethanol transport via diffusion (extracellular to periplasm) | Ethanol [extracellular space] <=> Ethanol [periplasm] | several | - | WP_055641561.1 | -
Iron (II) transport via diffusion (extracellular to periplasm) | Fe2+ [extracellular space] <=> Fe2+ [periplasm] | several | - | WP_055641561.1 | -
Iron (III) transport via diffusion (extracellular to periplasm) | Fe3+ [extracellular space] <=> Fe3+ [periplasm] | several | - | WP_055641561.1 | -
Formate transport via diffusion (extracellular to periplasm) | Formate [extracellular space] <=> Formate [periplasm] | several | - | WP_055641561.1 | -
D-galactarte transport via diffusion (extracellular to periplasm) | D-Galactarate [extracellular space] <=> D-Galactarate [periplasm] | several | - | - | -
D-galacturonate transport via diffusion (extracellular to periplasm) | D-Galacturonate [extracellular space] <=> D-Galacturonate [periplasm] | several | - | WP_055641561.1 | -
D-glucuronat transport via diffusion (extracellular to periplasm) | D-Glucuronate [extracellular space] <=> D-Glucuronate [periplasm] | several | - | WP_055641561.1 | -
L-glutamine transport via diffusion (extracellular to periplasm) | L-Glutamine [extracellular space] <=> L-Glutamine [periplasm] | several | - | - | -
Glycerol transport via diffusion (extracellular to periplasm) | Glycerol [extracellular space] <=> Glycerol [periplasm] | several | - | WP_055641561.1 | -
Glycine transport via diffusion (extracellular to periplasm) | Glycine [extracellular space] <=> Glycine [periplasm] | several | - | - | -
GMP transport via diffusion (extracellular to periplasm) | GMP [extracellular space] <=> GMP [periplasm] | several | - | - | -
Guanosine transport via diffusion (extracellular to periplasm) | Guanosine [extracellular space] <=> Guanosine [periplasm] | several | - | - | -
H2O transport via diffusion (extracellular to periplasm) | H2O [extracellular space] <=> H2O [periplasm] | several | - | WP_055641561.1 (can also be spontaneous) | -
Hydrogen transport via diffusion (extracellular to periplasm) | H2 [extracellular space] <=> H2 [periplasm] | several | - | WP_055641561.1 | -
Mercury (Hg+2) transport via diffusion (extracellular to periplasm) | Hg2+ [extracellular space] <=> Hg2+ [periplasm] | several | - | - | -
L-histidine transport via diffusion (extracellular to periplasm) | L-Histidine [extracellular space] <=> L-Histidine [periplasm] | several | - | - | -
Proton transport via diffusion (extracellular to periplasm) | H+ [extracellular space] <=> H+ [periplasm] | several | - | WP_055641561.1 | -
Hypoxanthine transport via diffusion (extracellular to periplasm) | Hypoxanthine [extracellular space] <=> Hypoxanthine [periplasm] | several | - | WP_055641561.1 | -
Citrate transport via diffusion extracellular to periplasm | Isocitrate [extracellular space] <=> Isocitrate [periplasm] | several | - | - | -
L-isoleucine transport via diffusion (extracellular to periplasm) | L-Isoleucine [extracellular space] <=> L-Isoleucine [periplasm] | several | - | WP_055641561.1 | -
IMP transport via diffusion (extracellular to periplasm) | IMP [extracellular space] <=> IMP [periplasm] | several | - | - | -
Isethionate transport via diffusion (extracellular to periplasm) | Isethionic acid [extracellular space] <=> Isethionic acid [periplasm] | several | - | WP_055641561.1 | -
Potassium transport via diffusion (extracellular to periplasm) | Potassium [extracellular space] <=> Potassium [periplasm] | several | - | WP_055641561.1 | -
L-leucine transport via diffusion (extracellular to periplasm) | L-Leucine [extracellular space] <=> L-Leucine [periplasm] | several | - | WP_055641561.1 | -
L-lysine transport via diffusion (extracellular to periplasm) | L-Lysine [extracellular space] <=> L-Lysine [periplasm] | several | - | WP_055641561.1 | -
Methanol transport via diffusion (extracellular to periplasm) | Methanol [extracellular space] <=> Methanol [periplasm] | several | - | WP_055641561.1 | -
Magnesium (Mg+2) transport via diffusion (extracellular to periplasm) | Magnesium [extracellular space] <=> Magnesium [periplasm] | several | - | WP_055641561.1 | -
Manganese (Mn+2) transport via diffusion (extracellular to periplasm) | Mn2+ [extracellular space] <=> Mn2+ [periplasm] | several | - | WP_055641561.1 | -
Molybdate transport via diffusion (extracellular to periplasm) | Molybdate [extracellular space] <=> Molybdate [periplasm] | several | - | WP_055641561.1 | -
Methanesulfonate transport via diffusion (extracellular to periplasm) | Methanesulfonate [extracellular space] <=> Methanesulfonate [periplasm] | several | - | WP_055641561.1 | -
Sodium transport via diffusion (extracellular to periplasm) | Sodium [extracellular space] <=> Sodium [periplasm] | several | - | WP_055641561.1 | -
Ammonia transport via diffusion (extracellular to periplasm) | Ammonium [extracellular space] <=> Ammonium [periplasm] | several | - | WP_055641561.1 (can also be spontaneous) | -
Nickel transport via diffusion (extracellular to periplasm) | Nickel [extracellular space] <=> Nickel [periplasm] | several | - | WP_055641561.1 | -
Nitrite transport via diffusion (extracellular to periplasm) | Nitrite [extracellular space] <=> Nitrite [periplasm] | several | - | WP_055641561.1 | -
Nitrate transport via diffusion (extracellular to periplasm) | Nitrate [extracellular space] <=> Nitrate [periplasm] | several | - | WP_055641561.1 | -
Octanoate transport via diffusion (extracellular to periplasm) | Octanoate (n-C8:0) [extracellular space] <=> Octanoate (n-C8:0) [periplasm] | several | - | - | -
Phosphate transport via diffusion (extracellular to periplasm) | Phosphate [extracellular space] <=> Phosphate [periplasm] | several | - | WP_055641561.1 | -
Propionate transport via diffusion | Propionate (n-C3:0) [extracellular space] <=> Propionate (n-C3:0) [periplasm] | several | - | WP_055641561.1 | -
Putrescine transport via diffusion (extracellular to periplasm) | Putrescine [extracellular space] <=> Putrescine [periplasm] | several | - | - | -
Pyruvate transport via diffusion (extracellular to periplasm) | Pyruvate [extracellular space] <=> Pyruvate [periplasm] | several | - | WP_055641561.1 | -
Raffinose transport transport via diffusion extracellular to periplasm | Raffinose [extracellular space] <=> Raffinose [periplasm] | several | - | WP_055643290.1 | -
Ribose transport via diffusion (extracellular to periplasm) | D-Ribose [extracellular space] <=> D-Ribose [periplasm] | several | - | - | -
Salicin transport transport via diffusion extracellular to periplasm | Salicin [extracellular space] <=> Salicin [periplasm] | several | - | WP_055643290.1 | -
Shikimate transport via diffusion (extracellular to periplasm) | Shikimate [extracellular space] <=> Shikimate [periplasm] | several | - | - | -
Sulfate transport via diffusion (extracellular to periplasm) | Sulfate [extracellular space] <=> Sulfate [periplasm] | several | - | WP_055641561.1 | -
Spermidine transport via diffusion (extracellular to periplasm) | Spermidine [extracellular space] <=> Spermidine [periplasm] | several | - | - | -
Sulfoaceate transport via diffusion (extracellular to periplasm) | Sulfoacetate [extracellular space] <=> Sulfoacetate [periplasm] | several | - | WP_055641561.1 | -
D-tartrate transport via diffusion (extracellular to periplasm) | D-tartrate [extracellular space] <=> D-tartrate [periplasm] | several | - | - | -
Taurine transport via diffusion (extracellular to periplasm) | Taurine [extracellular space] <=> Taurine [periplasm] | several | - | WP_055641561.1 | -
L-threonine transport via diffusion (extracellular to periplasm) | L-Threonine [extracellular space] <=> L-Threonine [periplasm] | several | - | - | -
UMP transport via diffusion (extracellular to periplasm) | UMP [extracellular space] <=> UMP [periplasm] | several | - | - | -
Uracil transport via diffusion (extracellular to periplasm) | Uracil [extracellular space] <=> Uracil [periplasm] | several | - | - | -
L-valine transport via diffusion (extracellular to periplasm) | L-Valine [extracellular space] <=> L-Valine [periplasm] | several | - | WP_055641561.1 | -
XMP transport via diffusion (extracellular to periplasm) | Xanthosine 5'-phosphate [extracellular space] <=> Xanthosine 5'-phosphate [periplasm] | several | - | - | -
Xanthosine transport via diffusion (extracellular to periplasm) | Xanthosine [extracellular space] <=> Xanthosine [periplasm] | several | - | - | -
Zinc (Zn+2) transport via diffusion (extracellular to periplasm) | Zinc [extracellular space] <=> Zinc [periplasm] | several | - | WP_055641561.1 | -

Subsystem: Transport, Outer Membrane Porin